A KEGG organism pathway
Organism: Burkholderia thailandensis 2003015869 (Prokaryotes > Bacteria > Betaproteobacteria > Burkholderia)
The steps and any description are KEGG's general ones. This genome's genes are matched to them by orthology.

Genes:
- secY (DR62_953): preprotein translocase subunit SecY [K03076]
- DR62_987: preprotein translocase subunit SecE [K03073]
- DR62_2312: preprotein translocase subunit SecG [K03075]
- DR62_591: preprotein translocase subunit SecD [K03072]
- DR62_592: preprotein translocase subunit SecF [K03074]
- DR62_590: preprotein translocase subunit YajC [K03210]
- DR62_1267: insertase [K03217]
- secA (DR62_736): preprotein translocase subunit SecA [K03070; EC 7.4.2.8]
- DR62_1613: preprotein translocase subunit SecB [K03071]
- DR62_714: signal recognition particle [K03106; EC 3.6.5.4]
- DR62_1661: cell division protein FtsY [K03110]
- tatA (DR62_886): preprotein translocase subunit SecA [K03116]
- tatB (DR62_885): preprotein translocase [K03117]
- DR62_884: twin-arginine protein translocation system subunit TatC [K03118]
- DR62_123: signal peptidase [K03100; EC 3.4.21.89]
- DR62_1966: peptidase A8 [K03101; EC 3.4.23.36]

This pathway is Protein export - Burkholderia thailandensis 2003015869.
KEGG pathway btha03060
Class: Genetic Information Processing > Folding, sorting and degradation
